Reactions with no subsystem in an organism or community that the file does not name
Subsystem of NL_bin_23_pep (JianfengLiu1/Biohydrogen_GEMs_iMeta), a genome-scale metabolic model of an organism or community that the file does not name. It holds 140 reactions and 6 genes.

1. Glutamine synthetase (GLNS_1)
   ATP + L-Glutamate + Ammonia → ADP + L-Glutamine + Phosphate  (cytosol)
   Genes: NL_bin_23_GM000583

2. Biomass reaction (Growth)
   0.000223 10-Formyltetrahydrofolate + 0.513689 L-Alanine + 0.000223 S-Adenosyl-L-methionine + 0.295792 L-Arginine + 0.241055 L-Asparagine + 0.241055 L-Aspartate + 54.1248 ATP + 0.005205 Calcium + 0.005205 Chloride + 0.000576 Coenzyme A + 0.0001 Co2+ + 0.133508 CTP + 0.000709 Copper + 0.09158 L-Cysteine + 0.026166 DATP + 0.027017 DCTP + 0.027017 DGTP + 0.026166 DTTP + 0.000223 Flavin adenine dinucleotide oxidized + 0.006715 Fe2+ + 0.007808 Iron (Fe3+) + 0.26316 L-Glutamine + 0.26316 L-Glutamate + 0.612638 Glycine + 0.215096 GTP + 48.6015 H2O + 0.094738 L-Histidine + 0.290529 L-Isoleucine + 0.195193 Potassium + 0.450531 L-Leucine + 0.343161 L-Lysine + 0.153686 L-Methionine + 0.008675 Magnesium + 0.000223 5,10-Methylenetetrahydrofolate + 0.000691 Manganese + 0.0001 Menaquinol 8 + 0.001831 Nicotinamide adenine dinucleotide + 0.000447 Nicotinamide adenine dinucleotide phosphate + 0.185265 L-Phenylalanine + 0.221055 L-Proline + 0.000223 Pyridoxal 5'-phosphate + 0.000223 Riboflavin C17H20N4O6 + 0.215792 L-Serine + 0.004338 Sulfate + 0.000223 5,6,7,8-Tetrahydrofolate + 0.000223 Thiamine diphosphate + 0.253687 L-Threonine + 0.056843 L-Tryptophan + 0.137896 L-Tyrosine + 0.1 Undecaprenyl-diphospho-N-acetylmuramoyl-(N-acetylglucosamine)-L-ala-D-glu-meso-2,6-diaminopimeloyl-D-ala-D-ala + 0.144104 UTP + 0.423162 L-Valine + 0.000341 Zinc → 53.95 ADP + 53.95 H+ + 53.9457 Phosphate + 0.773903 Diphosphate  (cytosol)

3. Glutamate dehydrogenase (NADP) (GLUDy_1)
   L-Glutamate + H2O + Nicotinamide adenine dinucleotide phosphate ⇌ 2-Oxoglutarate + 2 H+ + Nicotinamide adenine dinucleotide phosphate - reduced + Ammonia  (cytosol)
   Genes: NL_bin_23_GM001398

4. Phosphoserine aminotransferase (PSTA)
   3-Phosphohydroxypyruvate + L-Glutamate ⇌ 2-Oxoglutarate + O-Phospho-L-serine  (cytosol)
   Genes: NL_bin_23_GM000125

5. O-phospho-L-serine phosphohydrolase (PSP_1)
   H2O + O-Phospho-L-serine → Phosphate + L-Serine  (cytosol)
   Genes: NL_bin_23_GM000360

6. NADH oxidase (NOX), EC 1.6.3.1, 1.6.3.3
   H+ + Nicotinamide adenine dinucleotide - reduced + O2 → Hydrogen peroxide + Nicotinamide adenine dinucleotide  (cytosol)
   Genes: NL_bin_23_GM001373 and NL_bin_23_GM001374

7. L-threonine deaminase (THRD_L_1)
   L-Threonine → 2-Oxobutanoate + H+ + Ammonia  (cytosol)

8. Urease (UREA_1)
   H2O + Urea → CO2 + 2 Ammonia  (cytosol)

9. Aromatic amino acid aminotransferase tyrosine (aratyr3)
   Phenylpyruvate + L-Tyrosine ⇌ 3-(4-Hydroxyphenyl)pyruvate + L-Phenylalanine  (cytosol)

10. Aromatic amino acid aminotransferase tyrosine (aratyr4)
   Indolepyruvate + L-Tyrosine ⇌ 3-(4-Hydroxyphenyl)pyruvate + L-Tryptophan  (cytosol)

11. EX_2ameph_e
   2-Aminoethylphosphonate ⇌  (extracellular space)

12. 2  Hydroxymethyl phenol exchange (EX_2hxmp_e)
   2 Hydroxymethyl phenol ⇌  (extracellular space)

13. 3'-AMP exchange (EX_3amp_e)
   3 AMP ⇌  (extracellular space)

14. 3'-cmp exchange (EX_3cmp_e)
   3 CMP ⇌  (extracellular space)

15. 3'-GMP exchange (EX_3gmp_e)
   Guanosine 3 phosphate ⇌  (extracellular space)

16. 3'-UMP exchange (EX_3ump_e)
   3 UMP ⇌  (extracellular space)

17. 4-Amino-5-hydroxymethyl-2-methylpyrimidin e exchange (EX_4ahmmp_e)
   4-Amino-5-hydroxymethyl-2-methylpyrimidine ⇌  (extracellular space)

18. 4-Hydroxyphenylacetaldehyde exchange (EX_4hoxpacd_e)
   4-Hydroxyphenylacetaldehyde ⇌  (extracellular space)

19. 5 Methylcytosine exchange (EX_5mcsn_e)
   5-Methylcytosine ⇌  (extracellular space)

20. L-alanine-D-glutamate-meso-2,6-diaminoheptanedioate-D-alanine exchange (EX_LalaDgluMdapDala_e)
   L-alanine-D-glutamate-meso-2,6-diaminoheptanedioate-D-alanine ⇌  (extracellular space)

21. L-alanine-D-glutamate-meso-2,6-diaminoheptanedioate exchange (EX_LalaDgluMdap_e)
   L-alanine-D-glutamate-meso-2,6-diaminoheptanedioate ⇌  (extracellular space)

22. Acetaldehyde exchange (EX_acald_e)
   Acetaldehyde ⇌  (extracellular space)

23. N-Acetylneuraminate exchange (EX_acnam_e)
   N-Acetylneuraminate ⇌  (extracellular space)

24. Cisaconitate exchange (EX_acon_C_e)
   Cis-Aconitate ⇌  (extracellular space)

25. EX actn R LPAREN e RPAREN (EX_actn__R_e)
   R Acetoin ⇌  (extracellular space)

26. Adenine exchange (EX_ade_e)
   Adenine ⇌  (extracellular space)

27. Ala L asp L exchange (EX_ala_L_asp__L_e)
   Ala L asp L ⇌  (extracellular space)

28. Ala L glu L exchange (EX_ala_L_glu__L_e)
   Ala L glu L ⇌  (extracellular space)

29. EX_ala_L_thr__L_e
   Ala-L-Thr-L ⇌  (extracellular space)

30. L-Alanine exchange (EX_ala__L_e)
   L-Alanine ⇌  (extracellular space)

31. Ala-gln exchange (EX_ala_gln_e)
   Ala-Gln ⇌  (extracellular space)

32. Ala-His exchange (EX_ala_his_e)
   Ala-His ⇌  (extracellular space)

33. Ala-leu exchange (EX_ala_leu_e)
   Ala-Leu ⇌  (extracellular space)

34. L-alanylglycine exchange (EX_alagly_e)
   L-alanylglycine ⇌  (extracellular space)

35. N-Acetyl-D-glucosamine(anhydrous)N-Acetylmuramic acid exchange (EX_anhgm_e)
   N-Acetyl-D-glucosamine(anhydrous)N-Acetylmuramic acid ⇌  (extracellular space)

36. 4-Hydroxy-benzyl alcohol exchange (EX_arbt6p_e)
   Arbutin 6-phosphate ⇌  (extracellular space)

37. Arbutin exchange (EX_arbt_e)
   Arbutin ⇌  (extracellular space)

38. L-Arginine exchange (EX_arg__L_e)
   L-Arginine ⇌  (extracellular space)

39. L-Asparagine exchange (EX_asn__L_e)
   L-Asparagine ⇌  (extracellular space)

40. D-Aspartate exchange (EX_asp__D_e)
   D-Aspartate ⇌  (extracellular space)

41. L-Aspartate exchange (EX_asp__L_e)
   L-Aspartate ⇌  (extracellular space)

42. R R  2 3 Butanediol exchange (EX_btd_RR_e)
   R R 2 3 Butanediol ⇌  (extracellular space)

43. Benzoate exchange (EX_bz_e)
   Benzoate ⇌  (extracellular space)

44. Calcium exchange (EX_ca2_e), EC 3.6.3.8
   Calcium ⇌  (extracellular space)

45. Exchange reaction for carnosine (EX_carn_e)
   L-Carnosine ⇌  (extracellular space)

46. Cellobiose exchange (EX_cellb_e)
   Cellobiose ⇌  (extracellular space)

47. Cys-Gly exchange (EX_cgly_e)
   Cys Gly ⇌  (extracellular space)

48. Citrate exchange (EX_cit_e)
   Citrate ⇌  (extracellular space)

49. L-Citrulline exchange (EX_citr__L_e)
   L-Citrulline ⇌  (extracellular space)

50. Chloride exchange (EX_cl_e)
   Chloride ⇌  (extracellular space)

51. CO2 exchange (EX_co2_e)
   CO2 ⇌  (extracellular space)

52. EX co LPAREN e RPAREN (EX_co_e)
   Carbon monoxide ⇌  (extracellular space)

53. EX coa LPAREN e RPAREN (EX_coa_e)
   Coenzyme A ⇌  (extracellular space)

54. Co2+ exchange (EX_cobalt2_e)
   Co2+ ⇌  (extracellular space)

55. Cu2+ exchange (EX_cu2_e)
   Copper ⇌  (extracellular space)

56. L-Cysteine exchange (EX_cys__L_e)
   L-Cysteine ⇌  (extracellular space)

57. Dihydroxyacetone exchange (EX_dha_e)
   Dihydroxyacetone ⇌  (extracellular space)

58. Deoxy D Ribose exchange (EX_drib_e)
   Deoxyribose ⇌  (extracellular space)

59. DTMP exchange (EX_dtmp_e)
   DTMP ⇌  (extracellular space)

60. Fe2+ exchange (EX_fe2_e)
   Fe2+ ⇌  (extracellular space)

61. Fe3+ exchange (EX_fe3_e)
   Iron (Fe3+) ⇌  (extracellular space)

62. Ferrypyoverdine  P putida KT2440 specific  exchange (EX_fe3pyovd_kt_e)
   Ferrypyoverdine P putida KT2440 specific ⇌  (extracellular space)

63. EX fol LPAREN e RPAREN (EX_fol_e)
   Folate ⇌  (extracellular space)

64. D-Galacturonate exchange (EX_galur_e)
   D-Galacturonate ⇌  (extracellular space)

65. Glycolaldehyde exchange (EX_gcald_e)
   Glycolaldehyde ⇌  (extracellular space)

66. L-Glutamine exchange (EX_gln__L_e)
   L-Glutamine ⇌  (extracellular space)

67. L-Glutamate exchange (EX_glu__L_e)
   L-Glutamate ⇌  (extracellular space)

68. Gly asn L exchange (EX_gly_asn__L_e)
   Gly asn L ⇌  (extracellular space)

69. Gly asp L exchange (EX_gly_asp__L_e)
   Gly asp L ⇌  (extracellular space)

70. Gly-cys exchange (EX_gly_cys_e)
   Gly-Cys ⇌  (extracellular space)

71. Glycine exchange (EX_gly_e)
   Glycine ⇌  (extracellular space)

72. EX_gly_gln_e
   Gly-Gln ⇌  (extracellular space)

73. Gly glu L exchange (EX_gly_glu__L_e)
   Gly glu L ⇌  (extracellular space)

74. EX_gly_leu_e
   Gly-Leu ⇌  (extracellular space)

75. Gly-met exchange (EX_gly_met_e)
   Gly-Met ⇌  (extracellular space)

76. Gly-Phe exchange (EX_gly_phe_e)
   Gly-Phe ⇌  (extracellular space)

77. Gly pro L exchange (EX_gly_pro__L_e)
   Gly pro L C7H12N2O3 ⇌  (extracellular space)

78. Gly-tyr exchange (EX_gly_tyr_e)
   Gly-Tyr ⇌  (extracellular space)

79. Glycine betaine exchange (EX_glyb_e)
   Glycine betaine ⇌  (extracellular space)

80. EX_glyglygln_e
   Glycine-glycine-glutamine tripeptide ⇌  (extracellular space)

81. Reduced glutathione exchange (EX_gthrd_e)
   Reduced glutathione ⇌  (extracellular space)

82. Guanine exchange (EX_gua_e)
   Guanine ⇌  (extracellular space)

83. H2 exchange (EX_h2_e)
   Hydrogen ⇌  (extracellular space)

84. Hydrogen peroxide exchange (EX_h2o2_e)
   Hydrogen peroxide ⇌  (extracellular space)

85. H2O exchange (EX_h2o_e)
   H2O ⇌  (extracellular space)

86. Hydrogen sulfide exchange (EX_h2s_e)
   Hydrogen sulfide ⇌  (extracellular space)

87. H+ exchange (EX_h_e)
   H+ ⇌  (extracellular space)

88. EX_ham_e
   Hydroxylamine ⇌  (extracellular space)

89. Hexadecanoate (n-C16:0) exchange (EX_hdca_e)
   Hexadecanoate (n-C16:0) ⇌  (extracellular space)

90. L-Histidine exchange (EX_his__L_e)
   L-Histidine ⇌  (extracellular space)

91. Isocitrate exchange (EX_icit_e)
   Isocitrate ⇌  (extracellular space)

92. L-Isoleucine exchange (EX_ile__L_e)
   L-Isoleucine ⇌  (extracellular space)

93. EX_isobuta_e
   Isobutyric acid ⇌  (extracellular space)

94. EX_istfrnA_e
   Iron bound extracellular staphyloferrin A ⇌  (extracellular space)

95. EX_istfrnB_e
   Iron bound extracellular staphyloferrin B ⇌  (extracellular space)

96. K+ exchange (EX_k_e)
   Potassium ⇌  (extracellular space)

97. L-Leucine exchange (EX_leu__L_e)
   L-Leucine ⇌  (extracellular space)

98. Lipoate exchange (EX_lipoate_e)
   Lipoate ⇌  (extracellular space)

99. L-Lysine exchange (EX_lys__L_e)
   L-Lysine ⇌  (extracellular space)

100. EX_lysglugly_e
   Lysine-glutamine-glycine tripeptide ⇌  (extracellular space)

101. Maltose exchange (EX_malt_e)
   Maltose ⇌  (extracellular space)

102. Methanol exchange (EX_meoh_e)
   Methanol ⇌  (extracellular space)

103. Met L ala L exchange (EX_met_L_ala__L_e)
   Met L ala L C8H16N2O3S ⇌  (extracellular space)

104. D-Methionine exchange (EX_met__D_e)
   D-Methionine ⇌  (extracellular space)

105. L-Methionine exchange (EX_met__L_e)
   L-Methionine ⇌  (extracellular space)

106. L methionine R oxide exchange (EX_metox__R_e)
   L methionine R oxide ⇌  (extracellular space)

107. EX_mevR_e
   (R)-mevalonate ⇌  (extracellular space)

108. Mg exchange (EX_mg2_e)
   Magnesium ⇌  (extracellular space)

109. Mn2+ exchange (EX_mn2_e)
   Manganese ⇌  (extracellular space)

110. Ammonia exchange (EX_nh4_e)
   Ammonium ⇌  (extracellular space)

111. O2 exchange (EX_o2_e)
   O2 ⇌  (extracellular space)

112. L-Phenylalanine exchange (EX_phe__L_e)
   L-Phenylalanine ⇌  (extracellular space)

113. Phosphate exchange (EX_pi_e)
   Phosphate ⇌  (extracellular space)

114. (R)-Pantothenate exchange (EX_pnto__R_e)
   (R)-Pantothenate ⇌  (extracellular space)

115. Propanoyl phosphate exchange (EX_ppap_e)
   Propanoyl phosphate ⇌  (extracellular space)

116. L-Proline exchange (EX_pro__L_e)
   L-Proline ⇌  (extracellular space)

117. EX_prohisglu_e
   Proline-histidine-glutamine tripeptide ⇌  (extracellular space)

118. Putrescine exchange (EX_ptrc_e)
   Putrescine ⇌  (extracellular space)

119. Pyoverdine  P putida specific  exchange (EX_pyovd_kt_e)
   Pyoverdine P putida specific ⇌  (extracellular space)

120. D-Ribose exchange (EX_rib__D_e)
   D-Ribose ⇌  (extracellular space)

121. Salicin exchange (EX_salcn_e)
   Salicin ⇌  (extracellular space)

122. L-Serine exchange (EX_ser__L_e)
   L-Serine ⇌  (extracellular space)

123. EX_serglugly_e
   Serine-glutamine-glycine tripeptide ⇌  (extracellular space)

124. Sulfate exchange (EX_so4_e)
   Sulfate ⇌  (extracellular space)

125. Spermidine exchange (EX_spmd_e)
   Spermidine ⇌  (extracellular space)

126. EX_stfrnA_e
   Staphyloferrin A ⇌  (extracellular space)

127. EX_stfrnB_e
   Staphyloferrin B ⇌  (extracellular space)

128. EX_tagur_e
   D-Tagaturonate ⇌  (extracellular space)

129. Thiamin exchange (EX_thm_e)
   Thiamin ⇌  (extracellular space)

130. L-Threonine exchange (EX_thr__L_e)
   L-Threonine ⇌  (extracellular space)

131. Thymine exchange (EX_thym_e)
   Thymine ⇌  (extracellular space)

132. EX_tmam_e
   Trimethylamine ⇌  (extracellular space)

133. L-Tryptophan exchange (EX_trp__L_e)
   L-Tryptophan ⇌  (extracellular space)

134. Thiosulfate exchange (EX_tsul_e)
   Thiosulfate ⇌  (extracellular space)

135. Tetradecanoate (n-C14:0) exchange (EX_ttdca_e)
   Tetradecanoate (n-C14:0) ⇌  (extracellular space)

136. Tyramine exchange (EX_tym_e)
   Tyramine ⇌  (extracellular space)

137. L-Tyrosine exchange (EX_tyr__L_e)
   L-Tyrosine ⇌  (extracellular space)

138. Uracil exchange (EX_ura_e)
   Uracil ⇌  (extracellular space)

139. L-Valine exchange (EX_val__L_e)
   L-Valine ⇌  (extracellular space)

140. Zinc exchange (EX_zn2_e)
   Zinc ⇌  (extracellular space)

Genes: NL_bin_23_GM000583, NL_bin_23_GM001398, NL_bin_23_GM001373, NL_bin_23_GM001374, NL_bin_23_GM000360, NL_bin_23_GM000125